One subsystem of Cecum.out.p_ctg.gfa.seq.fa.len.circular.fa.009 (ParkinsonLab/ChickenGIT_modeling), a genome-scale metabolic model of an organism or community that the file does not name: 17 reactions and 2 genes.

1. Ethanol:NAD+ oxidoreductase, EC 1.1.1.1
   NAD + Ethanol <-> H+ + NADH + Acetaldehyde  (cytosol)
   Genes: Cecum_out_p_ctg_gfa_seq_fa_len_circular__1164390_1166792
   KEGG R00754; MetaNetX MNXR95725

2. Glycerol:NAD+ oxidoreductase, EC 1.1.1.1
   NAD + Glycerol <-> H+ + NADH + D-Glyceraldehyde  (cytosol)
   Genes: Cecum_out_p_ctg_gfa_seq_fa_len_circular__1164390_1166792
   KEGG R01036; MetaNetX MNXR95709

3. Retinol:NAD+ oxidoreductase, EC 1.1.1.1
   NAD + Retinol <-> H+ + NADH + Retinal  (cytosol)
   Genes: Cecum_out_p_ctg_gfa_seq_fa_len_circular__1164390_1166792
   KEGG R02124; MetaNetX MNXR103439

4. Propane-1,3-diol:NAD+ 1-oxidoreductase, EC 1.1.1.1
   H+ + NADH + Propanal <-> NAD + Optal  (cytosol)
   Genes: Cecum_out_p_ctg_gfa_seq_fa_len_circular__1164390_1166792 or Cecum_out_p_ctg_gfa_seq_fa_len_circular__183885_182737
   KEGG R02377; MetaNetX MNXR95727

5. Phenylethylalcohol:NAD+ oxidoreductase, EC 1.1.1.1
   NAD + 2-phenylethanol <-> H+ + NADH + alpha-Tolualdehyde  (cytosol)
   Genes: Cecum_out_p_ctg_gfa_seq_fa_len_circular__1164390_1166792
   KEGG R02611; MetaNetX MNXR95722

6. 4-Hydroxyphenylethanol:NAD+ oxidoreductase, EC 1.1.1.1
   NAD + Tyrosol <-> H+ + NADH + 4-Hydroxyphenylacetaldehyde  (cytosol)
   Genes: Cecum_out_p_ctg_gfa_seq_fa_len_circular__1164390_1166792
   KEGG R04304; MetaNetX MNXR108795

7. rxn03282, EC 1.1.1.1
   NAD + 5beta-Cholestane-3alpha,7alpha,26-triol <-> H+ + NADH + 3alpha,7alpha-Dihydroxy-5beta-cholestan-26-al  (cytosol)
   Genes: Cecum_out_p_ctg_gfa_seq_fa_len_circular__1164390_1166792
   KEGG R04805; MetaNetX MNXR109129

8. 3,4-Dihydroxyphenylethyleneglycol:NAD+ oxidoreductase, EC 1.1.1.1
   NAD + 3,4-Dihydroxyphenylethyleneglycol <-> H+ + NADH + 3,4-Dihydroxymandelaldehyde  (cytosol)
   Genes: Cecum_out_p_ctg_gfa_seq_fa_len_circular__1164390_1166792
   KEGG R04880; MetaNetX MNXR94833

9. 3-Methylbutanol:NAD(P) oxidoreductase, EC 1.1.1.1
   NAD + Isoamyl alcohol <-> H+ + NADH + 3-Methylbutanal  (cytosol)
   Genes: Cecum_out_p_ctg_gfa_seq_fa_len_circular__1164390_1166792
   MetaNetX MNXR95720

10. 1-hydroxymethylnaphthalene:NAD+ oxidoreductase, EC 1.1.1.1
   NAD + 1-Naphthalenemethanol <-> H+ + NADH + 1-Naphthaldehyde  (cytosol)
   Genes: Cecum_out_p_ctg_gfa_seq_fa_len_circular__1164390_1166792
   KEGG R06917; MetaNetX MNXR110642

11. (2-naphthyl)methanol:NAD+ oxidoreductase, EC 1.1.1.1
   NAD + (2-Naphthyl)methanol <-> H+ + NADH + 2-Naphthaldehyde  (cytosol)
   Genes: Cecum_out_p_ctg_gfa_seq_fa_len_circular__1164390_1166792
   KEGG R06927; MetaNetX MNXR110652

12. Trichloroethanol:NAD+ oxidoreductase, EC 1.1.1.1
   H+ + NADH + Chloral hydrate -> H2O + NAD + Trichloroethanol  (cytosol)
   Genes: Cecum_out_p_ctg_gfa_seq_fa_len_circular__1164390_1166792
   KEGG R07105; MetaNetX MNXR110813

13. alcophosphamide:NAD+ oxidoreductase, EC 1.1.1.1
   H+ + NADH + Aldophosphamide <-> NAD + Alcophosphamide  (cytosol)
   Genes: Cecum_out_p_ctg_gfa_seq_fa_len_circular__1164390_1166792
   KEGG R08281; MetaNetX MNXR111836

14. 2-phenyl-1,3-propanediol monocarbamate:NAD+ oxidoreductase, EC 1.1.1.1
   NAD + 2-Phenyl-1,3-propanediol monocarbamate <-> H+ + NADH + 3-Carbamoyl-2-phenylpropionaldehyde  (cytosol)
   Genes: Cecum_out_p_ctg_gfa_seq_fa_len_circular__1164390_1166792
   KEGG R08306; MetaNetX MNXR111858

15. 4-hydroxy-5-phenyltetrahydro-1,3-oxazin-2-one:NAD+ oxidoreductase, EC 1.1.1.1
   NAD + 4-Hydroxy-5-phenyltetrahydro-1,3-oxazin-2-one <-> H+ + NADH + 5-Phenyl-1,3-oxazinane-2,4-dione  (cytosol)
   Genes: Cecum_out_p_ctg_gfa_seq_fa_len_circular__1164390_1166792
   KEGG R08310; MetaNetX MNXR111862

16. trans-3-Chloro-2-propene-1-ol:NAD+ oxidoreductase, EC 1.1.1.1
   NAD + trans-3-Chloro-2-propene-1-ol <-> H+ + NADH + 3-Chloroallyl aldehyde  (cytosol)
   Genes: Cecum_out_p_ctg_gfa_seq_fa_len_circular__1164390_1166792
   KEGG R05233; MetaNetX MNXR109409

17. cis-3-Chloro-2-propene-1-ol:NAD+ oxidoreductase, EC 1.1.1.1
   NAD + cis-3-Chloro-2-propene-1-ol <-> H+ + NADH + cis-3-Chloroallyl aldehyde  (cytosol)
   Genes: Cecum_out_p_ctg_gfa_seq_fa_len_circular__1164390_1166792
   KEGG R05234; MetaNetX MNXR109410

Subsystem: L-valine degradation II